A KEGG organism pathway
Organism: Campylobacter coli RM4661 (Prokaryotes > Bacteria > Campylobacterota > Campylobacter)
Derived from the reference map by orthology, which does not show that the pathway is active here.

## Reactions
* UDP-alpha-D-galactose <=> UDP-glucose. UDP-glucose <=> UDP-alpha-D-galactose (R00291, EC 5.1.3.2). Catalysed by UDP-glucose 4-epimerase: YSS_06120.
* D-Glucose 1-phosphate <=> UDP-glucose. UTP + D-Glucose 1-phosphate <=> Diphosphate + UDP-glucose (R00289, EC 2.7.7.9). Catalysed by UTP--glucose-1-phosphate uridylyltransferase: YSS_08235.
* D-Glucose 1-phosphate <=> alpha-D-Glucose 6-phosphate (R00959, EC 5.4.2.2). Catalysed by phosphomannomutase / phosphoglucomutase: YSS_07580.

Name of this pathway: Galactose metabolism - Campylobacter coli RM4661
KEGG pathway ccy00052
Class: Metabolism > Carbohydrate metabolism
